A KEGG organism pathway
Organism: Streptomyces malaysiensis subsp. malaysiensis CGMCC0516 (Prokaryotes > Bacteria > Actinomycetota > Streptomyces)
The steps and any description are KEGG's general ones. This genome's genes are matched to them by orthology.
Only part of this genome's gene assignments is listed here.

## Reaction sequence 1
Step 1: beta-D-Glucose 6-phosphate => D-Glucono-1,5-lactone 6-phosphate. beta-D-Glucose 6-phosphate + NADP+ <=> D-Glucono-1,5-lactone 6-phosphate + NADPH + H+ (R02736, EC 1.1.1.363, 1.1.1.49). Catalysed by glucose-6-phosphate 1-dehydrogenase: BV401_12875, BV401_35265. Alternatively: beta-D-Glucose 6-phosphate + NAD+ <=> D-Glucono-1,5-lactone 6-phosphate + NADH + H+ (R10907, EC 1.1.1.363). Catalysed by glucose-6-phosphate 1-dehydrogenase: BV401_12875, BV401_35265.
Step 2: D-Glucono-1,5-lactone 6-phosphate => 6-Phospho-D-gluconate. D-Glucono-1,5-lactone 6-phosphate + H2O <=> 6-Phospho-D-gluconate (R02035, EC 3.1.1.31). Catalysed by 6-phosphogluconolactonase: BV401_12885.
Step 3: 6-Phospho-D-gluconate => D-Ribulose 5-phosphate. 6-Phospho-D-gluconate + NADP+ <=> D-Ribulose 5-phosphate + CO2 + NADPH + H+ (R01528, EC 1.1.1.44). Catalysed by 6-phosphogluconate dehydrogenase: BV401_23110, BV401_35260, BV401_40150. Alternatively: 6-Phospho-D-gluconate + NAD+ <=> D-Ribulose 5-phosphate + CO2 + NADH + H+ (R10221, EC 1.1.1.343). Catalysed by 6-phosphogluconate dehydrogenase: BV401_23110, BV401_35260, BV401_40150.
Step 4: D-Ribulose 5-phosphate <=> D-Xylulose 5-phosphate (R01529, EC 5.1.3.1). Catalysed by ribulose-phosphate 3-epimerase: BV401_36695.
Step 5: From the product of step 3: D-Ribulose 5-phosphate <=> D-Ribose 5-phosphate. D-Ribose 5-phosphate <=> D-Ribulose 5-phosphate (R01056, EC 5.3.1.6). Catalysed by ribose 5-phosphate isomerase B: BV401_09100, BV401_16670, BV401_27725.
Step 6: D-Ribose 5-phosphate + D-Xylulose 5-phosphate <=> Sedoheptulose 7-phosphate + D-Glyceraldehyde 3-phosphate. Sedoheptulose 7-phosphate + D-Glyceraldehyde 3-phosphate <=> D-Ribose 5-phosphate + D-Xylulose 5-phosphate (R01641, EC 2.2.1.1). Catalysed by transketolase: BV401_10885, BV401_10890, BV401_12865, BV401_35255, BV401_39300.
Step 7: Sedoheptulose 7-phosphate + D-Glyceraldehyde 3-phosphate <=> D-Erythrose 4-phosphate + D-Fructose 6-phosphate (R08575, EC 2.2.1.2). Catalysed by transaldolase: BV401_12870.
Step 8: D-Erythrose 4-phosphate + D-Xylulose 5-phosphate <=> D-Fructose 6-phosphate + D-Glyceraldehyde 3-phosphate. D-Fructose 6-phosphate + D-Glyceraldehyde 3-phosphate <=> D-Erythrose 4-phosphate + D-Xylulose 5-phosphate (R01067, EC 2.2.1.1). Catalysed by transketolase: BV401_10885, BV401_10890, BV401_12865, BV401_35255, BV401_39300.
Step 9: D-Fructose 6-phosphate <=> alpha-D-Glucose 6-phosphate. alpha-D-Glucose 6-phosphate <=> D-Fructose 6-phosphate (R13199, EC 5.3.1.9). Catalysed by glucose-6-phosphate isomerase: BV401_12890.
Step 10: alpha-D-Glucose 6-phosphate <=> beta-D-Glucose 6-phosphate (R02739, EC 5.3.1.9). Catalysed by glucose-6-phosphate isomerase: BV401_12890.

## Reaction sequence 2
Step 1: alpha-D-Glucose => alpha-D-Glucose 6-phosphate. ATP + alpha-D-Glucose <=> ADP + alpha-D-Glucose 6-phosphate (R01786, EC 2.7.1.2). Catalysed by glucokinase: BV401_07795, BV401_13775, BV401_20830, BV401_28985, BV401_34055. Alternatively: Polyphosphate + alpha-D-Glucose <=> Polyphosphate + alpha-D-Glucose 6-phosphate (R02189, EC 2.7.1.63). Catalysed by polyphosphate glucokinase: BV401_28365.
Step 2: alpha-D-Glucose 6-phosphate <=> D-Fructose 6-phosphate. Reaction R13199 (BV401_12890), as in step 9 of reaction sequence 1.
Step 3: D-Fructose 6-phosphate => D-Fructose 1,6-bisphosphate. ATP + D-Fructose 6-phosphate <=> ADP + D-Fructose 1,6-bisphosphate (R00756, EC 2.7.1.11). Catalysed by ATP-dependent phosphofructokinase / diphosphate-dependent phosphofructokinase: BV401_13740, BV401_22225, BV401_30670, BV401_38095.
Step 4: D-Fructose 1,6-bisphosphate <=> Glycerone phosphate + D-Glyceraldehyde 3-phosphate (R01068, EC 4.1.2.13). Catalysed by fructose-bisphosphate aldolase, class II: BV401_24265, BV401_39510.
Step 5: Glycerone phosphate <=> D-Glyceraldehyde 3-phosphate. D-Glyceraldehyde 3-phosphate <=> Glycerone phosphate (R01015, EC 5.3.1.1). Catalysed by triosephosphate isomerase (TIM): BV401_12910, BV401_27730.
Step 6: D-Glyceraldehyde 3-phosphate <=> 3-Phospho-D-glyceroyl phosphate. D-Glyceraldehyde 3-phosphate + Orthophosphate + NAD+ <=> 3-Phospho-D-glyceroyl phosphate + NADH + H+ (R01061, EC 1.2.1.12). Catalysed by glyceraldehyde 3-phosphate dehydrogenase (phosphorylating): BV401_03775, BV401_12920.
Step 7: 3-Phospho-D-glyceroyl phosphate <=> 3-Phospho-D-glycerate. ATP + 3-Phospho-D-glycerate <=> ADP + 3-Phospho-D-glyceroyl phosphate (R01512, EC 2.7.2.3). Catalysed by phosphoglycerate kinase: BV401_12915.
Step 8: 3-Phospho-D-glycerate <=> 2-Phospho-D-glycerate. 2-Phospho-D-glycerate <=> 3-Phospho-D-glycerate (R01518, EC 5.4.2.11). Catalysed by 2,3-bisphosphoglycerate-dependent phosphoglycerate mutase: BV401_21035.
Step 9: 2-Phospho-D-glycerate <=> Phosphoenolpyruvate. 2-Phospho-D-glycerate <=> Phosphoenolpyruvate + H2O (R00658, EC 4.2.1.11). Catalysed by enolase 1/2/3: BV401_19525.
Step 10: Phosphoenolpyruvate => Pyruvate. ATP + Pyruvate <=> ADP + Phosphoenolpyruvate (R00200, EC 2.7.1.40). Catalysed by pyruvate kinase: BV401_13180, BV401_30655.

## Reaction sequence 3
Step 1: Acetyl-CoA + Oxaloacetate <=> Citrate. Citrate + CoA <=> Acetyl-CoA + H2O + Oxaloacetate (R00351, EC 2.3.3.1). Catalysed by citrate synthase: BV401_17430, BV401_20495.
Step 2: Citrate => Isocitrate. Citrate <=> cis-Aconitate + H2O (R01325, EC 4.2.1.3). Catalysed by aconitate hydratase: BV401_33245. Then: Isocitrate <=> cis-Aconitate + H2O (R01900, EC 4.2.1.3). Catalysed by aconitate hydratase: BV401_33245. Alternatively: Citrate <=> Isocitrate (R01324, EC 4.2.1.3). Catalysed by aconitate hydratase: BV401_33245.
Step 3: Isocitrate => 2-Oxoglutarate. Isocitrate + NADP+ <=> Oxalosuccinate + NADPH + H+ (R01899, EC 1.1.1.42). Catalysed by isocitrate dehydrogenase: BV401_36005. Then: Oxalosuccinate <=> 2-Oxoglutarate + CO2 (R00268, EC 1.1.1.42). Catalysed by isocitrate dehydrogenase: BV401_36005. Alternatively: Isocitrate + NADP+ <=> 2-Oxoglutarate + CO2 + NADPH + H+ (R00267, EC 1.1.1.42). Catalysed by isocitrate dehydrogenase: BV401_36005.
Step 4: 2-Oxoglutarate + Enzyme N6-(lipoyl)lysine => [Dihydrolipoyllysine-residue succinyltransferase] S-succinyldihydrolipoyllysine. 2-Oxoglutarate + Thiamin diphosphate <=> 3-Carboxy-1-hydroxypropyl-ThPP + CO2 (R00621, EC 1.2.4.2). Catalysed by multifunctional 2-oxoglutarate metabolism enzyme: kgd (BV401_30070). Then: 3-Carboxy-1-hydroxypropyl-ThPP + Enzyme N6-(lipoyl)lysine <=> [Dihydrolipoyllysine-residue succinyltransferase] S-succinyldihydrolipoyllysine + Thiamin diphosphate (R03316, EC 1.2.4.2). Catalysed by multifunctional 2-oxoglutarate metabolism enzyme: kgd. Alternatively: 2-Oxoglutarate + Enzyme N6-(lipoyl)lysine <=> [Dihydrolipoyllysine-residue succinyltransferase] S-succinyldihydrolipoyllysine + CO2 (R01700, EC 1.2.4.2). Catalysed by multifunctional 2-oxoglutarate metabolism enzyme: kgd.
Step 5: [Dihydrolipoyllysine-residue succinyltransferase] S-succinyldihydrolipoyllysine => Succinyl-CoA + Enzyme N6-(dihydrolipoyl)lysine. Succinyl-CoA + Enzyme N6-(dihydrolipoyl)lysine <=> CoA + [Dihydrolipoyllysine-residue succinyltransferase] S-succinyldihydrolipoyllysine (R02570, EC 2.3.1.61). Catalysed by 2-oxoglutarate dehydrogenase E2 component (dihydrolipoamide succinyltransferase): BV401_04110; multifunctional 2-oxoglutarate metabolism enzyme: kgd.
Step 6: Enzyme N6-(dihydrolipoyl)lysine => Enzyme N6-(lipoyl)lysine. Enzyme N6-(dihydrolipoyl)lysine + NAD+ <=> Enzyme N6-(lipoyl)lysine + NADH + H+ (R07618, EC 1.8.1.4). Catalysed by dihydrolipoyl dehydrogenase: BV401_13985, BV401_40555.
* Alternative to steps 4-5: 2-Oxoglutarate <=> Succinyl-CoA. 2 Reduced ferredoxin + Succinyl-CoA + CO2 + 2 H+ <=> 2 Oxidized ferredoxin + 2-Oxoglutarate + CoA (R01197, EC 1.2.7.11, 1.2.7.3). Catalysed by 2-oxoglutarate/2-oxoacid ferredoxin oxidoreductase subunit alpha: BV401_25785; 2-oxoglutarate/2-oxoacid ferredoxin oxidoreductase subunit beta: BV401_25780.
Step 7: Succinyl-CoA <=> Succinate. ATP + Succinate + CoA <=> ADP + Orthophosphate + Succinyl-CoA (R00405, EC 6.2.1.5). Catalysed by succinyl-CoA synthetase alpha subunit: BV401_20185, BV401_34850; succinyl-CoA synthetase beta subunit: BV401_20190, BV401_34845.
Step 8: Succinate <=> Fumarate. Quinone + Succinate <=> Hydroquinone + Fumarate (R02164, EC 1.3.5.1). Catalysed by succinate dehydrogenase flavoprotein subunit: sdhA (BV401_06225), BV401_20000, BV401_29040; succinate dehydrogenase iron-sulfur subunit: BV401_06230, BV401_20005, BV401_29035; succinate dehydrogenase cytochrome b subunit: BV401_06220, BV401_19990; succinate dehydrogenase membrane anchor subunit: BV401_19995.
Step 9: Fumarate <=> (S)-Malate. (S)-Malate <=> Fumarate + H2O (R01082, EC 4.2.1.2). Catalysed by fumarate hydratase, class I: BV401_28320; fumarate hydratase, class II: BV401_03600, fumC (BV401_04475), aspA (BV401_28300).
Step 10: (S)-Malate <=> Oxaloacetate. (S)-Malate + NAD+ <=> Oxaloacetate + NADH + H+ (R00342, EC 1.1.1.37). Catalysed by malate dehydrogenase: BV401_20145.

## Reaction sequence 4
Step 1: Glycine + Lipoylprotein <=> [Protein]-S8-aminomethyldihydrolipoyllysine + CO2 (R03425, EC 1.4.4.2). Catalysed by glycine cleavage system P protein (glycine dehydrogenase): BV401_07090.
Step 2: [Protein]-S8-aminomethyldihydrolipoyllysine + Tetrahydrofolate <=> Dihydrolipoylprotein + 5,10-Methylenetetrahydrofolate + Ammonia (R04125, EC 2.1.2.10). Catalysed by glycine cleavage system T protein (aminomethyltransferase): BV401_31075.
Step 3: Dihydrolipoylprotein => Lipoylprotein. Dihydrolipoylprotein + NAD+ <=> Lipoylprotein + NADH + H+ (R03815, EC 1.8.1.4). Catalysed by dihydrolipoyl dehydrogenase: BV401_13985, BV401_40555.
Step 4: From the substrate of step 2: Glycine + Tetrahydrofolate => Ammonia + 5,10-Methylenetetrahydrofolate. Glycine + Tetrahydrofolate + NAD+ <=> 5,10-Methylenetetrahydrofolate + Ammonia + CO2 + NADH + H+ (R01221, EC 1.4.1.27). Catalysed by glycine cleavage system P protein (glycine dehydrogenase): BV401_07090; dihydrolipoyl dehydrogenase: BV401_13985, BV401_40555; glycine cleavage system T protein (aminomethyltransferase): BV401_31075.

## Reaction sequence 5
Step 1: 3-Phospho-D-glycerate => 3-Phosphonooxypyruvate. 3-Phospho-D-glycerate + NAD+ <=> 3-Phosphonooxypyruvate + NADH + H+ (R01513, EC 1.1.1.95). Catalysed by D-3-phosphoglycerate dehydrogenase / 2-oxoglutarate reductase: BV401_09115, BV401_31280.
Step 2: 3-Phosphonooxypyruvate => O-Phospho-L-serine. O-Phospho-L-serine + 2-Oxoglutarate <=> 3-Phosphonooxypyruvate + L-Glutamate (R04173, EC 2.6.1.52). Catalysed by phosphoserine aminotransferase: BV401_20575.
Step 3: O-Phospho-L-serine => L-Serine. O-Phospho-L-serine + H2O <=> L-Serine + Orthophosphate (R00582, EC 3.1.3.3). Catalysed by phosphoserine phosphatase: BV401_12260, BV401_22890.

## Reaction sequence 6
Step 1: Propanoyl-CoA => (S)-Methylmalonyl-CoA. ATP + Propanoyl-CoA + HCO3- <=> ADP + Orthophosphate + (S)-Methylmalonyl-CoA (R01859, EC 6.4.1.3). Catalysed by propionyl-CoA carboxylase alpha subunit: BV401_20520; propionyl-CoA carboxylase beta subunit: BV401_19655; acetyl-CoA/propionyl-CoA/long-chain acyl-CoA carboxylase, biotin carboxylase, biotin carboxyl carrier protein: BV401_10285, BV401_18135, BV401_19675.
Step 2: (S)-Methylmalonyl-CoA => (R)-Methylmalonyl-CoA. (R)-Methylmalonyl-CoA <=> (S)-Methylmalonyl-CoA (R02765, EC 5.1.99.1). Catalysed by methylmalonyl-CoA/ethylmalonyl-CoA epimerase: BV401_30540.
Step 3: (R)-Methylmalonyl-CoA <=> Succinyl-CoA (R00833, EC 5.4.99.2). Catalysed by methylmalonyl-CoA mutase: BV401_39080, BV401_39085; methylmalonyl-CoA mutase, N-terminal domain: BV401_19955.

## Reaction sequence 7
Step 1: Acetyl-CoA <=> Acetyl phosphate. Acetyl-CoA + Orthophosphate <=> CoA + Acetyl phosphate (R00230, EC 2.3.1.8). Catalysed by phosphate acetyltransferase: BV401_30665.
Step 2: Acetyl phosphate <=> Acetate. ATP + Acetate <=> ADP + Acetyl phosphate (R00315, EC 2.7.2.1). Catalysed by acetate kinase: BV401_30660.

## Reaction sequence 8 (genes listed for only part of it)
Step 1: CO2 + D-Ribulose 1,5-bisphosphate => 3-Phospho-D-glycerate. Reaction R00024.
Step 2: 3-Phospho-D-glycerate <=> 3-Phospho-D-glyceroyl phosphate. Reaction R01512 (BV401_12915), as in step 7 of reaction sequence 2.
Step 3: 3-Phospho-D-glyceroyl phosphate <=> D-Glyceraldehyde 3-phosphate. Reaction R01061 (BV401_03775, BV401_12920), as in step 6 of reaction sequence 2.
Step 4: D-Glyceraldehyde 3-phosphate <=> Glycerone phosphate. Reaction R01015 (BV401_12910, BV401_27730), as in step 5 of reaction sequence 2.
Step 5: D-Glyceraldehyde 3-phosphate + Glycerone phosphate <=> D-Fructose 1,6-bisphosphate. Reaction R01068 (BV401_24265, BV401_39510), as in step 4 of reaction sequence 2.
Step 6: D-Fructose 1,6-bisphosphate => D-Fructose 6-phosphate. D-Fructose 1,6-bisphosphate + H2O <=> D-Fructose 6-phosphate + Orthophosphate (R00762, EC 3.1.3.11). Catalysed by fructose-1,6-bisphosphatase II: BV401_28335.
Step 7: D-Fructose 6-phosphate + D-Glyceraldehyde 3-phosphate <=> D-Erythrose 4-phosphate + D-Xylulose 5-phosphate. Reaction R01067 (BV401_10885, BV401_10890, BV401_12865, BV401_35255, BV401_39300), as in step 8 of reaction sequence 1.
Step 8: D-Erythrose 4-phosphate + Glycerone phosphate => Sedoheptulose 1,7-bisphosphate. Sedoheptulose 1,7-bisphosphate <=> Glycerone phosphate + D-Erythrose 4-phosphate (R01829, EC 4.1.2.13). Catalysed by fructose-bisphosphate aldolase, class II: BV401_24265, BV401_39510.
Step 9: From the product of step 7: D-Erythrose 4-phosphate + D-Fructose 6-phosphate <=> Sedoheptulose 7-phosphate + D-Glyceraldehyde 3-phosphate. Reaction R08575 (BV401_12870), as in step 7 of reaction sequence 1.
Step 10: From the product of step 8: Sedoheptulose 1,7-bisphosphate => Sedoheptulose 7-phosphate. Reaction R01845.
Step 11: Sedoheptulose 7-phosphate + D-Glyceraldehyde 3-phosphate <=> D-Ribose 5-phosphate + D-Xylulose 5-phosphate. Reaction R01641 (BV401_10885, BV401_10890, BV401_12865, BV401_35255, BV401_39300), as in step 6 of reaction sequence 1.
Step 12: D-Ribose 5-phosphate <=> D-Ribulose 5-phosphate. Reaction R01056 (BV401_09100, BV401_16670, BV401_27725), as in step 5 of reaction sequence 1.
Step 13: From the product of step 11: D-Xylulose 5-phosphate <=> D-Ribulose 5-phosphate. Reaction R01529 (BV401_36695), as in step 4 of reaction sequence 1.
Step 14: D-Ribulose 5-phosphate => D-Ribulose 1,5-bisphosphate. Reaction R01523.

## Reaction sequence 9 (genes listed for only part of it)
Step 1: Acetyl-CoA <=> Pyruvate. 2 Reduced ferredoxin + Acetyl-CoA + CO2 + 2 H+ <=> 2 Oxidized ferredoxin + Pyruvate + CoA (R01196, EC 1.2.7.11). Catalysed by 2-oxoglutarate/2-oxoacid ferredoxin oxidoreductase subunit alpha: BV401_25785; 2-oxoglutarate/2-oxoacid ferredoxin oxidoreductase subunit beta: BV401_25780.
Step 2: Pyruvate => Phosphoenolpyruvate. ATP + Pyruvate + Orthophosphate <=> AMP + Phosphoenolpyruvate + Diphosphate (R00206, EC 2.7.9.1). Catalysed by pyruvate, orthophosphate dikinase: BV401_16020.
Step 3: Phosphoenolpyruvate => Oxaloacetate. Orthophosphate + Oxaloacetate <=> H2O + Phosphoenolpyruvate + CO2 (R00345, EC 4.1.1.31). Catalysed by phosphoenolpyruvate carboxylase: BV401_27585.
* Alternative to steps 2-3: Pyruvate => Oxaloacetate. ATP + Pyruvate + HCO3- <=> ADP + Orthophosphate + Oxaloacetate (R00344, EC 6.4.1.1). Catalysed by pyruvate carboxylase: BV401_04930.
Step 4: Oxaloacetate <=> (S)-Malate. Reaction R00342 (BV401_20145), as in step 10 of reaction sequence 3.
Step 5: (S)-Malate <=> Fumarate. Reaction R01082 (BV401_28320, BV401_03600, fumC, aspA), as in step 9 of reaction sequence 3.
Step 6: Fumarate <=> Succinate. Reaction R02164 (sdhA, BV401_20000, BV401_29040, BV401_06230, BV401_20005, BV401_29035, BV401_06220, BV401_19990, BV401_19995), as in step 8 of reaction sequence 3.
Step 7: Succinate <=> Succinyl-CoA. Reaction R00405 (BV401_20185, BV401_34850, BV401_20190, BV401_34845), as in step 7 of reaction sequence 3.
Step 8: Succinyl-CoA <=> 2-Oxoglutarate. Reaction R01197 (BV401_25785, BV401_25780), as in the alternative to steps 4-5 of reaction sequence 3.
Step 9: 2-Oxoglutarate <=> Isocitrate. Reaction R00267 (BV401_36005), as in step 3 of reaction sequence 3.
Step 10: Isocitrate => cis-Aconitate. Reaction R01900 (BV401_33245), as in step 2 of reaction sequence 3.
Step 11: cis-Aconitate => Citrate. Reaction R01325 (BV401_33245), as in step 2 of reaction sequence 3.
Step 12: Citrate => (3S)-Citryl-CoA. Reaction R01322.
Step 13: (3S)-Citryl-CoA => Oxaloacetate + Acetyl-CoA. Reaction R00354.

## Reaction sequence 10 (genes listed for only part of it)
Step 1: D-Gluconic acid => 2-Dehydro-3-deoxy-D-gluconate. Reaction R01538.
Step 2: 2-Dehydro-3-deoxy-D-gluconate => 2-Dehydro-3-deoxy-6-phospho-D-gluconate. ATP + 2-Dehydro-3-deoxy-D-gluconate <=> ADP + 2-Dehydro-3-deoxy-6-phospho-D-gluconate (R01541, EC 2.7.1.45). Catalysed by 2-dehydro-3-deoxygluconokinase: BV401_28050, BV401_33160, BV401_34010.
Step 3: 2-Dehydro-3-deoxy-6-phospho-D-gluconate <=> D-Glyceraldehyde 3-phosphate + Pyruvate (R05605, EC 4.1.2.14). Catalysed by 2-dehydro-3-deoxyphosphogluconate aldolase / (4S)-4-hydroxy-2-oxoglutarate aldolase: BV401_14670, BV401_33170, BV401_34015.
Step 4: D-Glyceraldehyde 3-phosphate <=> 3-Phospho-D-glyceroyl phosphate. Reaction R01061 (BV401_03775, BV401_12920), as in step 6 of reaction sequence 2.
Step 5: 3-Phospho-D-glyceroyl phosphate <=> 3-Phospho-D-glycerate. Reaction R01512 (BV401_12915), as in step 7 of reaction sequence 2.

## Further reactions
* Acetyl-CoA => Malonyl-CoA. ATP + Acetyl-CoA + HCO3- <=> ADP + Orthophosphate + Malonyl-CoA (R00742, EC 6.4.1.2). Catalysed by acetyl-CoA/propionyl-CoA/long-chain acyl-CoA carboxylase, biotin carboxylase, biotin carboxyl carrier protein: BV401_10285, BV401_18135, BV401_19675.
* 3-Hydroxypropionyl-CoA => Propenoyl-CoA. 3-Hydroxypropionyl-CoA <=> Propenoyl-CoA + H2O (R03045, EC 4.2.1.17). Catalysed by 3-hydroxyacyl-CoA dehydrogenase / enoyl-CoA hydratase / 3-hydroxybutyryl-CoA epimerase: BV401_35545.
* Crotonoyl-CoA <=> (S)-3-Hydroxybutanoyl-CoA. (S)-3-Hydroxybutanoyl-CoA <=> Crotonoyl-CoA + H2O (R03026, EC 4.2.1.17). Catalysed by 3-hydroxyacyl-CoA dehydrogenase / enoyl-CoA hydratase / 3-hydroxybutyryl-CoA epimerase: BV401_35545.
* (S)-3-Hydroxybutanoyl-CoA <=> Acetoacetyl-CoA. (S)-3-Hydroxybutanoyl-CoA + NAD+ <=> Acetoacetyl-CoA + NADH + H+ (R01975, EC 1.1.1.35). Catalysed by 3-hydroxyacyl-CoA dehydrogenase / enoyl-CoA hydratase / 3-hydroxybutyryl-CoA epimerase: BV401_35545.
* Acetoacetyl-CoA <=> Acetyl-CoA. 2 Acetyl-CoA <=> CoA + Acetoacetyl-CoA (R00238, EC 2.3.1.9). Catalysed by acetyl-CoA C-acetyltransferase: BV401_07445, BV401_14830, BV401_19460, BV401_30545, BV401_35540, BV401_39385.
* (2S)-Ethylmalonyl-CoA <=> (2R)-Ethylmalonyl-CoA (R09979, EC 5.1.99.1). Catalysed by methylmalonyl-CoA/ethylmalonyl-CoA epimerase: BV401_30540.
* (2R)-Ethylmalonyl-CoA <=> (2S)-Methylsuccinyl-CoA (R09292, EC 5.4.99.63). Catalysed by ethylmalonyl-CoA mutase: BV401_34295.
* Hydrogen peroxide => Oxygen. 2 Hydrogen peroxide <=> Oxygen + 2 H2O (R00009, EC 1.11.1.6). Catalysed by catalase: BV401_03815, BV401_29630, katE (BV401_34415), BV401_39280.
* Glycine => L-Serine. 5,10-Methylenetetrahydrofolate + Glycine + H2O <=> Tetrahydrofolate + L-Serine (R00945, EC 2.1.2.1). Catalysed by glycine hydroxymethyltransferase: BV401_03715, glyA (BV401_20065), BV401_30375, BV401_31065.
* (S)-Malate <=> Pyruvate. (S)-Malate + NAD+ <=> Pyruvate + CO2 + NADH + H+ (R00214, EC 1.1.1.38). Catalysed by malate dehydrogenase (oxaloacetate-decarboxylating): BV401_01300, BV401_03595, BV401_18785, BV401_29995.
* Acetate => Acetyl-CoA. ATP + Acetate + CoA <=> AMP + Diphosphate + Acetyl-CoA (R00235, EC 6.2.1.1). Catalysed by acetyl-CoA synthetase: BV401_21845, BV401_33900, BV401_40030.
* 10-Formyltetrahydrofolate => 5,10-Methenyltetrahydrofolate. 5,10-Methenyltetrahydrofolate + H2O <=> 10-Formyltetrahydrofolate + H+ (R01655, EC 3.5.4.9). Catalysed by methylenetetrahydrofolate dehydrogenase (NADP+) / methenyltetrahydrofolate cyclohydrolase: BV401_03140, BV401_20160; methenyltetrahydrofolate cyclohydrolase: BV401_03130.
* 5,10-Methenyltetrahydrofolate => 5,10-Methylenetetrahydrofolate. 5,10-Methylenetetrahydrofolate + NADP+ <=> 5,10-Methenyltetrahydrofolate + NADPH (R01220, EC 1.5.1.5). Catalysed by methylenetetrahydrofolate dehydrogenase (NADP+) / methenyltetrahydrofolate cyclohydrolase: BV401_03140, BV401_20160.
* 5,10-Methylenetetrahydrofolate => 5-Methyltetrahydrofolate. 5-Methyltetrahydrofolate + NAD+ <=> 5,10-Methylenetetrahydrofolate + NADH + H+ (R07168, EC 1.5.1.54). Catalysed by methylenetetrahydrofolate reductase (NADH): BV401_03145, BV401_13655.
* 3-Oxopropanoate => Acetyl-CoA. 3-Oxopropanoate + CoA + NAD+ <=> Acetyl-CoA + CO2 + NADH + H+ (R00705, EC 1.2.1.18, 1.2.1.27). Catalysed by malonate-semialdehyde dehydrogenase (acetylating) / methylmalonate-semialdehyde dehydrogenase: BV401_17355.
* 3-Oxopropanoate => Acetyl-CoA. 3-Oxopropanoate + CoA + NADP+ <=> Acetyl-CoA + CO2 + NADPH + H+ (R00706, EC 1.2.1.18). Catalysed by malonate-semialdehyde dehydrogenase (acetylating) / methylmalonate-semialdehyde dehydrogenase: BV401_17355.
* O-Acetyl-L-serine + Hydrogen sulfide => L-Cysteine. O-Acetyl-L-serine + Hydrogen sulfide <=> L-Cysteine + Acetate (R00897, EC 2.5.1.47). Catalysed by cysteine synthase: BV401_07685.
* D-Ribose 5-phosphate <=> 5-Phospho-alpha-D-ribose 1-diphosphate. ATP + D-Ribose 5-phosphate <=> AMP + 5-Phospho-alpha-D-ribose 1-diphosphate (R01049, EC 2.7.6.1). Catalysed by ribose-phosphate pyrophosphokinase: BV401_27605.
* (S)-Malate <=> Acetyl-CoA + Glyoxylate. (S)-Malate + CoA <=> Acetyl-CoA + H2O + Glyoxylate (R00472, EC 2.3.3.9). Catalysed by malate synthase: BV401_01305, BV401_33945.
* Pyruvate => Acetyl-CoA. Pyruvate + CoA + NAD+ <=> Acetyl-CoA + CO2 + NADH + H+ (R00209, EC 1.2.1.104). Catalysed by pyruvate dehydrogenase E1 component: BV401_09070, BV401_14000, BV401_15215; dihydrolipoyl dehydrogenase: BV401_13985, BV401_40555; pyruvate dehydrogenase E2 component (dihydrolipoyllysine-residue acetyltransferase): BV401_13990.
* Crotonoyl-CoA => Butanoyl-CoA. Butanoyl-CoA + NADP+ <=> Crotonoyl-CoA + NADPH + H+ (R09738, EC 1.3.1.86). Catalysed by crotonyl-CoA reductase: BV401_10555, BV401_10670, BV401_34300, BV401_39275.
* (S)-3-Hydroxybutanoyl-CoA <=> Acetoacetyl-CoA. (S)-3-Hydroxybutanoyl-CoA + NADP+ <=> Acetoacetyl-CoA + NADPH + H+ (R01976, EC 1.1.1.157). Catalysed by 3-hydroxybutyryl-CoA dehydrogenase: BV401_23330, BV401_30470, BV401_34310, BV401_35965, BV401_39175.
* 2-Oxoglutarate => Succinyl-CoA. 2-Oxoglutarate + CoA + NAD+ <=> Succinyl-CoA + CO2 + NADH + H+ (R08549, EC 1.2.1.105). Catalysed by dihydrolipoyl dehydrogenase: BV401_13985, BV401_40555; 2-oxoglutarate dehydrogenase E2 component (dihydrolipoamide succinyltransferase): BV401_04110; multifunctional 2-oxoglutarate metabolism enzyme: kgd.
* alpha-D-Glucose 6-phosphate <=> beta-D-Fructose 6-phosphate (R02740, EC 5.3.1.9). Catalysed by glucose-6-phosphate isomerase: BV401_12890.
* L-Serine => Ammonia + Pyruvate. L-Serine <=> Pyruvate + Ammonia (R00220, EC 4.3.1.17, 4.3.1.19). Catalysed by L-serine dehydratase: BV401_27080, BV401_31060; threonine dehydratase: BV401_03685, BV401_04765, BV401_08805, BV401_27925.
* Formate => CO2. Formate + NAD+ <=> H+ + CO2 + NADH (R00519, EC 1.17.1.9). Catalysed by formate dehydrogenase: BV401_08655; formate dehydrogenase major subunit: BV401_40410.
* D-Gluconic acid => 6-Phospho-D-gluconate. ATP + D-Gluconic acid <=> ADP + 6-Phospho-D-gluconate (R01737, EC 2.7.1.12). Catalysed by gluconokinase: BV401_19910.
* Formaldehyde => Formate. Formaldehyde + NAD+ + H2O <=> Formate + NADH + H+ (R00604, EC 1.2.1.46). Catalysed by glutathione-independent formaldehyde dehydrogenase: BV401_10705, BV401_38505.
* Formaldehyde => Formate. S-(Hydroxymethyl)glutathione + NAD+ <=> S-Formylglutathione + NADH + H+ (R06983, EC 1.1.1.284). Catalysed by S-(hydroxymethyl)glutathione dehydrogenase / alcohol dehydrogenase: BV401_14705.
* Links beta-D-Glucose and D-Glucono-1,5-lactone. beta-D-Glucose + NAD+ <=> D-Glucono-1,5-lactone + NADH + H+ (R01520, EC 1.1.1.47). Catalysed by glucose 1-dehydrogenase: BV401_33190, BV401_39630.
* Links beta-D-Glucose and D-Glucono-1,5-lactone. beta-D-Glucose + NADP+ <=> D-Glucono-1,5-lactone + NADPH + H+ (R01521, EC 1.1.1.47). Catalysed by glucose 1-dehydrogenase: BV401_33190, BV401_39630.

This pathway is Carbon metabolism - Streptomyces malaysiensis subsp. malaysiensis CGMCC0516.
KEGG pathway sauo01200
Class: Pathway map

## Modules complete in this genome
* Serine biosynthesis, glycerate-3P => serine (M00020)
* Citrate cycle, first carbon oxidation, oxaloacetate => 2-oxoglutarate (M00010)
* Citrate cycle, second carbon oxidation, 2-oxoglutarate => oxaloacetate (M00011)
* Glycolysis, core module involving three-carbon compounds (M00002)
* Pentose phosphate pathway (Pentose phosphate cycle) (M00004)
* PRPP biosynthesis, ribose-5P => PRPP (M00005)
* Pentose phosphate pathway, oxidative phase, glucose-6P => ribulose-5P (M00006)
* Glycolysis (Embden-Meyerhof pathway), glucose => pyruvate (M00001)
* Pentose phosphate pathway, non-oxidative phase, fructose-6P => ribose-5P (M00007)
* Citrate cycle (TCA cycle, Krebs cycle) (M00009)
* Propanoyl-CoA metabolism, propanoyl-CoA => succinyl-CoA (M00741)
* Glycine cleavage system (M00621)
* Phosphate acetyltransferase-acetate kinase pathway, acetyl-CoA => acetate (M00579)
* CAM (Crassulacean acid metabolism), dark (M00168)
* Pyruvate oxidation, pyruvate => acetyl-CoA (M00307)
